output (mishakula-group/BioEMMA_article): L-selenocysteine biosynthesis I (bacteria)
Organism: an organism or community that the file does not name
3 reactions and 3 genes.

1. ATP:selenide, water phosphotransferase, EC 2.7.9.3
   H2O + ATP + Selenide <=> Phosphate + 2 H+ + AMP + Selenophosphate  (cytosol)
   Genes: GJPNBCKF_00224
   KEGG R03595; MetaNetX MNXR104322

2. selenophosphate:L-seryl-tRNASec selenium transferase, EC 2.9.1.1
   H+ + Selenophosphate + L-Seryl-tRNA(Sec) <=> Phosphate + L-Selenocysteinyl-tRNA(Sec)  (cytosol)
   Genes: GJPNBCKF_03042
   KEGG R08219; MetaNetX MNXR104314

3. L-Serine:tRNA(Ser) ligase (AMP-forming), EC 6.1.1.11
   ATP + L-Serine + tRNA(Ser) <=> PPi + 2 H+ + AMP + L-Seryl-tRNA(Ser)  (cytosol)
   Genes: GJPNBCKF_00510
   KEGG R03662; MetaNetX MNXR104350

Genes: GJPNBCKF_00224, GJPNBCKF_00510, GJPNBCKF_03042